Cardiolipin Biosynthesis CL(8:0/a-17:0/i-17:0/21:0) (SMP0418525)

Organism: Mus musculus
Category: Metabolite Pathway / Metabolic

Description:
Cardiolipin (CL) is an important component of the inner mitochondrial membrane where it constitutes about 20% of the total lipid composition. It is essential for the optimal function of numerous enzymes that are involved in mitochondrial energy metabolism (Wikipedia). Cardiolipin biosynthesis occurs mainly in the mitochondria, but there also exists an alternative synthesis route for CDP-diacylglycerol that takes place in the endoplasmic reticulum. This second route may supplement this pathway. All membrane-localized enzymes are coloured dark green in the image. First, dihydroxyacetone phosphate (or glycerone phosphate) from glycolysis is used by the cytosolic enzyme glycerol-3-phosphate dehydrogenase [NAD(+)] to synthesize sn-glycerol 3-phosphate. Second, the mitochondrial outer membrane enzyme glycerol-3-phosphate acyltransferase esterifies an acyl-group to the sn-1 position of sn-glycerol 3-phosphate to form 1-acyl-sn-glycerol 3-phosphate (lysophosphatidic acid or LPA). Third, the enzyme 1-acyl-sn-glycerol-3-phosphate acyltransferase converts LPA into phosphatidic acid (PA or 1,2-diacyl-sn-glycerol 3-phosphate) by esterifying an acyl-group to the sn-2 position of the glycerol backbone. PA is then transferred to the inner mitochondrial membrane to continue cardiolipin synthesis. Fourth, magnesium-dependent phosphatidate cytidylyltransferase catalyzes the conversion of PA into CDP-diacylglycerol. Fifth, CDP-diacylglycerol--glycerol-3-phosphate 3-phosphatidyltransferase synthesizes phosphatidylglycerophosphate (PGP). Sixth, phosphatidylglycerophosphatase and protein-tyrosine phosphatase dephosphorylates PGP to form phosphatidylglycerol (PG). Last, cardiolipin synthase catalyzes the synthesis of cardiolipin by transferring a phosphatidyl group from a second CDP-diacylglycerol to PG. It requires a divalent metal cation cofactor.

References:
PMID 3027100, PMID 3755721, PMID 3015943, PMID 1721057, PMID 16682971, PMID 16141072